One subsystem of Published model iRC1080, a genome-scale metabolic model of an organism that the file does not name: 2 reactions and 2 genes.
The model file names no subsystems; reactions are grouped by the subsystem or pathway that their identifiers have in BiGG, VMH, KEGG or MetaCyc, so a group may be only a fragment of its pathway.

1. heme oxygenase, EC 1.14.99.3
   3 H+ + 3 NADPH + 3 O2 + Protoheme => Biliverdin + Carbon monoxide + Fe2+ + 3 H2O + 3 NADP+  (chloroplast)
   Genes: CRv4_Au5.s22.g9817.t1

2. biliverdin reductase (nad(p)h), EC 1.3.1.24
   Biliverdin + H+ + NADPH => Bilirubin + NADP+  (chloroplast)
   Genes: CRv4_Au5.s6.g13409.t1

Genes: CRv4_Au5.s6.g13409.t1, CRv4_Au5.s22.g9817.t1

Subsystem: Heme Degradation